One subsystem of blankName (saracardoso/Metabolic_Models), a genome-scale metabolic model of Homo sapiens: 38 reactions and 12 genes.

1. MAR03170, EC 1.3.8.7, 1.3.8.8, 1.3.8.9, 1.3.99.-
   FAD + heneicosanoyl-CoA → (2E)-heneicosenoyl-CoA + FADH2  (mitochondria)
   Genes: ACADVL or ACADL or ACADM or ACAD9

2. MAR03171, EC 4.2.1.17
   (2E)-heneicosenoyl-CoA + H2O → 3-hydroxyheneicosanoyl-CoA  (mitochondria)
   Genes: HADHA and EHHADH and ECHS1

3. MAR03172, EC 1.1.1.35, 1.1.1.211
   3-hydroxyheneicosanoyl-CoA + NAD+ → 3-oxoheneicosanoyl-CoA + H+ + NADH  (mitochondria)
   Genes: HSD17B10 and HADHA and HADH

4. MAR03173, EC 2.3.1.16, 1.1.1.211
   3-oxoheneicosanoyl-CoA + CoA → acetyl-CoA + nonadecanoyl-CoA  (mitochondria)
   Genes: HADHA and HADHB and ACAA2

5. MAR03174, EC 1.3.8.7, 1.3.8.8, 1.3.8.9, 1.3.99.-
   FAD + nonadecanoyl-CoA → (2E)-nonadecenoyl-CoA + FADH2  (mitochondria)
   Genes: ACADVL or ACADL or ACADM or ACAD9

6. MAR03175, EC 4.2.1.17
   (2E)-nonadecenoyl-CoA + H2O → 3-hydroxynonadecanoyl-CoA  (mitochondria)
   Genes: HADHA and EHHADH and ECHS1

7. MAR03176, EC 1.1.1.35, 1.1.1.211
   3-hydroxynonadecanoyl-CoA + NAD+ → 3-oxononadecanoyl-CoA + H+ + NADH  (mitochondria)
   Genes: HSD17B10 and HADHA and HADH

8. MAR03177, EC 2.3.1.16, 1.1.1.211
   3-oxononadecanoyl-CoA + CoA → acetyl-CoA + heptadecanoyl-CoA  (mitochondria)
   Genes: HADHA and HADHB and ACAA2

9. MAR03178, EC 1.3.8.7, 1.3.8.8, 1.3.8.9, 1.3.99.-
   FAD + heptadecanoyl-CoA → (2E)-heptadecenoyl-CoA + FADH2  (mitochondria)
   Genes: ACADVL or ACADL or ACADM or ACAD9

10. MAR03179, EC 4.2.1.17
   (2E)-heptadecenoyl-CoA + H2O → 3-hydroxyheptadecanoyl-CoA  (mitochondria)
   Genes: HADHA and EHHADH and ECHS1

11. MAR03180, EC 1.1.1.35, 1.1.1.211
   3-hydroxyheptadecanoyl-CoA + NAD+ → 3-oxoheptadecanoyl-CoA + H+ + NADH  (mitochondria)
   Genes: HSD17B10 and HADHA and HADH

12. MAR03181, EC 2.3.1.16, 1.1.1.211
   3-oxoheptadecanoyl-CoA + CoA → acetyl-CoA + pentadecanoyl-CoA  (mitochondria)
   Genes: HADHA and HADHB and ACAA2

13. MAR03182, EC 1.3.8.7, 1.3.8.8, 1.3.8.9, 1.3.99.-
   FAD + pentadecanoyl-CoA → (2E)-pentadecenoyl-CoA + FADH2  (mitochondria)
   Genes: ACADVL or ACADL or ACADM or ACAD9

14. MAR03183, EC 4.2.1.17
   (2E)-pentadecenoyl-CoA + H2O → 3-hydroxypentadecanoyl-CoA  (mitochondria)
   Genes: HADHA and EHHADH and ECHS1

15. MAR03184, EC 1.1.1.35, 1.1.1.211
   3-hydroxypentadecanoyl-CoA + NAD+ → 3-oxopentadecanoyl-CoA + H+ + NADH  (mitochondria)
   Genes: HSD17B10 and HADHA and HADH

16. MAR03185, EC 2.3.1.16, 1.1.1.211
   3-oxopentadecanoyl-CoA + CoA → acetyl-CoA + tridecanoyl-CoA  (mitochondria)
   Genes: HADHA and HADHB and ACAA2

17. MAR03186, EC 1.3.8.7, 1.3.8.8, 1.3.8.9, 1.3.99.-
   FAD + tridecanoyl-CoA → (2E)-tridecenoyl-CoA + FADH2  (mitochondria)
   Genes: ACADVL or ACADL or ACADM or ACAD9

18. MAR03187, EC 4.2.1.17
   (2E)-tridecenoyl-CoA + H2O → 3-hydroxytridecanoyl-CoA  (mitochondria)
   Genes: HADHA and EHHADH and ECHS1

19. MAR03188, EC 1.1.1.35, 1.1.1.211
   3-hydroxytridecanoyl-CoA + NAD+ → 3-oxotridecanoyl-CoA + H+ + NADH  (mitochondria)
   Genes: HSD17B10 and HADHA and HADH

20. MAR03189, EC 2.3.1.16, 1.1.1.211
   3-oxotridecanoyl-CoA + CoA → acetyl-CoA + undecanoyl-CoA  (mitochondria)
   Genes: HADHA and HADHB and ACAA2

21. MAR03190, EC 1.3.8.7, 1.3.99.-
   FAD + undecanoyl-CoA → (2E)-undecenoyl-CoA + FADH2  (mitochondria)
   Genes: ACADM or ACAD9

22. MAR03191, EC 4.2.1.17
   (2E)-undecenoyl-CoA + H2O → 3-hydroxyundecanoyl-CoA  (mitochondria)
   Genes: HADHA and EHHADH and ECHS1

23. MAR03192, EC 1.1.1.35, 1.1.1.211
   3-hydroxyundecanoyl-CoA + NAD+ → 3-oxoundecanoyl-CoA + H+ + NADH  (mitochondria)
   Genes: HSD17B10 and HADHA and HADH

24. MAR03193, EC 2.3.1.16, 1.1.1.211
   3-oxoundecanoyl-CoA + CoA → acetyl-CoA + nonanoyl-CoA  (mitochondria)
   Genes: HADHA and HADHB and ACAA2

25. MAR03194, EC 1.3.8.7, 1.3.99.-
   FAD + nonanoyl-CoA → (2E)-nonenoyl-CoA + FADH2  (mitochondria)
   Genes: ACADM or ACAD9

26. MAR03195, EC 4.2.1.17
   (2E)-nonenoyl-CoA + H2O → 3-hydroxynonanoyl-CoA  (mitochondria)
   Genes: HADHA and EHHADH and ECHS1

27. MAR03196, EC 1.1.1.35, 1.1.1.211
   3-hydroxynonanoyl-CoA + NAD+ → 3-oxononanoyl-CoA + H+ + NADH  (mitochondria)
   Genes: HSD17B10 and HADHA and HADH

28. MAR03197, EC 2.3.1.16, 1.1.1.211
   3-oxononanoyl-CoA + CoA → acetyl-CoA + heptanoyl-CoA  (mitochondria)
   Genes: HADHA and HADHB and ACAA2

29. MAR03198, EC 1.3.8.7, 1.3.99.-
   FAD + heptanoyl-CoA → (2E)-heptenoyl-CoA + FADH2  (mitochondria)
   Genes: ACADM or ACAD9

30. MAR03199, EC 4.2.1.17
   (2E)-heptenoyl-CoA + H2O → 3-hydroxyheptanoyl-CoA  (mitochondria)
   Genes: HADHA and EHHADH and ECHS1

31. MAR03200, EC 1.1.1.35, 1.1.1.211
   3-hydroxyheptanoyl-CoA + NAD+ → 3-oxoheptanoyl-CoA + H+ + NADH  (mitochondria)
   Genes: HSD17B10 and HADHA and HADH

32. MAR03201, EC 2.3.1.16, 1.1.1.211
   3-oxoheptanoyl-CoA + CoA → acetyl-CoA + pentanoyl-CoA  (mitochondria)
   Genes: HADHA and HADHB and ACAA2

33. MAR03202, EC 1.3.8.5
   FAD + pentanoyl-CoA → (2E)-pentenoyl-CoA + FADH2  (mitochondria)
   Genes: ACADSB

34. MAR03203, EC 4.2.1.17
   (2E)-pentenoyl-CoA + H2O → 3-hydroxypentanoyl-CoA  (mitochondria)
   Genes: HADHA and EHHADH and ECHS1

35. MAR03204, EC 1.1.1.35, 1.1.1.211
   3-hydroxypentanoyl-CoA + NAD+ → 3-oxopentanoyl-CoA + H+ + NADH  (mitochondria)
   Genes: HSD17B10 and HADHA and HADH

36. MAR03205, EC 2.3.1.16, 1.1.1.211
   3-oxopentanoyl-CoA + CoA → acetyl-CoA + propanoyl-CoA  (mitochondria)
   Genes: HADHA and HADHB and ACAA2

37. MAR03396
   (10Z)-heptadecenoyl-CoA + 7 CoA + 6 FAD + 7 H2O + 7 NAD+ → 7 acetyl-CoA + 6 FADH2 + 7 H+ + 7 NADH + propanoyl-CoA  (mitochondria) Closed in the default model.

38. MAR03397
   9-heptadecenoyl-CoA + 7 CoA + 6 FAD + 7 H2O + 7 NAD+ → 7 acetyl-CoA + 6 FADH2 + 7 H+ + 7 NADH + propanoyl-CoA  (mitochondria) Closed in the default model.

Genes: ACADVL, ACADL, ACADM, ACAD9, HADHA, EHHADH, ECHS1, HSD17B10, HADH, HADHB, ACAA2, ACADSB

Subsystem: Beta oxidation of odd-chain fatty acids (mitochondrial)